Pyrimidine metabolism in Gluconobacter oxydans H24
Subsystem of Path2Models BMID000000142172, a genome-scale metabolic model of Gluconobacter oxydans H24. It holds 46 reactions and 44 genes.
The model assigns no subsystems; reactions are grouped by the KEGG pathway of their KEGG reaction, so a group may be only a fragment of its pathway. Arrows are two-way because the pipeline did not curate directions.

1. ATP:UMP phosphotransferase (MNXR56029_i), EC 2.7.4.14, 2.7.4.22, 2.7.4.25, 2.7.4.4
   UDP + ADP <=> ATP + UMP(2-)  (intracellular)
   Genes: B932_0259 or B932_0637
   KEGG R00158

2. UMP:diphosphate phospho-alpha-D-ribosyltransferase (MNXR56037_i), EC 2.4.2.9
   uracil + 5-phosphoribosyl diphosphate <=> diphosphate(3-) + UMP(2-)  (intracellular)
   Genes: B932_2060
   KEGG R00966

3. Orotidine-5'-phosphate:diphosphate phospho-alpha-D-ribosyl-transferase (MNXR55810_i), EC 2.4.2.10
   orotate + 5-phosphoribosyl diphosphate <=> diphosphate(3-) + orotidine 5'-phosphate(3-)  (intracellular)
   Genes: B932_3526
   KEGG R01870

4. orotidine-5'-phosphate carboxy-lyase (UMP-forming) (MNXR3967_i), EC 4.1.1.23
   H(+) + orotidine 5'-phosphate(3-) <=> CO(2) + UMP(2-)  (intracellular)
   Genes: B932_2767 or B932_3366
   KEGG R00965

5. UDP-glucose glucophosphohydrolase (MNXR39729_i), EC 3.6.1.45, 3.6.1.8, 3.6.1.9
   H2O + UDP-D-glucose(2-) <=> 2 H(+) + UMP(2-) + alpha-D-glucose 1-phosphate(2-)  (intracellular)
   Genes: B932_1700
   KEGG R00287

6. Uridine triphosphate pyrophosphohydrolase (MNXR3903_i), EC 3.1.3.31, 3.1.4.1, 3.6.1.19, 3.6.1.23, 3.6.1.8, 3.6.1.9
   H(+) + diphosphate(3-) + UMP(2-) <=> UTP (3-) + H2O  (intracellular)
   Genes: B932_1700 or B932_0845
   KEGG R00662

7. UTP:RNA uridylyltransferase (MNXR59158_i), EC 2.7.7.48, 2.7.7.52, 2.7.7.6
   diphosphate(3-) + A 3'-phosphopolynucleotide <=> UTP (3-) + A 3'-phosphopolynucleotide  (intracellular)
   Genes: B932_0265 or B932_1994 or B932_1995 or B932_2027
   KEGG R00443

8. polyribonucleotide:phosphate uridylyltransferase (MNXR59153_i), EC 2.7.7.8
   UDP + A 3'-phosphopolynucleotide <=> A 3'-phosphopolynucleotide + phosphate  (intracellular)
   Genes: B932_0456
   KEGG R00438

9. CTP:RNA cytidylyltransferase (DNA-directed) (MNXR59157_i), EC 2.7.7.48, 2.7.7.6
   A 3'-phosphopolynucleotide + CTP(3-) <=> diphosphate(3-) + A 3'-phosphopolynucleotide  (intracellular)
   Genes: B932_0265 or B932_1994 or B932_1995 or B932_2027
   KEGG R00442

10. polyribonucleotide:phosphate cytidylyltransferase (MNXR59155_i), EC 2.7.7.8
   CDP + A 3'-phosphopolynucleotide <=> A 3'-phosphopolynucleotide + phosphate  (intracellular)
   Genes: B932_0456
   KEGG R00440

11. Deoxycytidine triphosphate:DNA deoxynucleotidyltransferase (DNA-directed) (MNXR14584_i), EC 2.7.7.7
   diphosphate(3-) + DNA <=> dCTP(3-) + DNA  (intracellular)
   Genes: B932_0019 or B932_0200 or B932_0644 or B932_1971 or B932_2095 or B932_2446 or B932_2512 or B932_2531 or B932_3125
   KEGG R00377

12. ATP:dCDP phosphotransferase (MNXR55764_i), EC 2.7.4.6
   H(+) + ATP + dCDP <=> dCTP(3-) + ADP  (intracellular)
   Genes: B932_0051
   KEGG R02326

13. dCTP aminohydrolase (MNXR1475_i), EC 3.5.4.13, 3.5.4.14
   H(+) + H2O + dCTP(3-) <=> NH4(+) + dUTP(3-)  (intracellular)
   Genes: B932_1325
   KEGG R02325

14. dUTP nucleotidohydrolase (MNXR1816_i), EC 3.6.1.19, 3.6.1.23
   H2O + dUTP(3-) <=> H(+) + diphosphate(3-) + dUMP  (intracellular)
   Genes: B932_2538 or B932_0845
   KEGG R02100

15. 5,10-methylenetetrahydrofolate,NADPH:dUMP C-methyltransferase (MNXR16754_i), EC 2.1.1.148
   H(+) + (6R)-5,10-methylenetetrahydrofolate + dUMP + NADPH <=> dTMP + NADP(+) + (6S)-5,6,7,8-tetrahydrofolate  (intracellular)
   Genes: B932_1676
   KEGG R06613

16. ATP:dTMP phosphotransferase (MNXR55303_i), EC 2.7.4.12, 2.7.4.9
   dTDP + ADP <=> dTMP + ATP  (intracellular)
   Genes: B932_2511
   KEGG R02094

17. ATP:thymidine 5'-phosphotransferase (MNXR5091_i), EC 2.7.1.21
   H(+) + dTMP + ADP <=> ATP + thymidine  (intracellular)
   Genes: B932_2136
   KEGG R01567

18. NADPH:oxidized-thioredoxin oxidoreductase (MNXR5117_i), EC 1.6.4.5, 1.8.1.9
   H(+) + thioredoxin disulfide + NADPH <=> thioredoxin + NADP(+)  (intracellular)
   Genes: B932_0724 or B932_2390
   KEGG R02016

19. 3-hydroxypropionate:NADP+ oxidoreductase (MNXR8993_i), EC 1.1.1.-, 1.1.1.298
   H(+) + 3-oxopropanoate + NADPH <=> NADP(+) + 3-hydroxypropanoate  (intracellular)
   Genes: B932_1715 or B932_1410
   KEGG R09289

20. 2'-Deoxyuridine 5'-diphosphate:oxidized-thioredoxin 2'-oxidoreductase (MNXR55892_i), EC 1.17.4.1
   thioredoxin + UDP <=> thioredoxin disulfide + H2O + dUDP  (intracellular)
   Genes: B932_3530 or B932_3532
   KEGG R02018

21. ATP:dUDP phosphotransferase (MNXR55763_i), EC 2.7.4.6
   H(+) + ATP + dUDP <=> dUTP(3-) + ADP  (intracellular)
   Genes: B932_0051
   KEGG R02331

22. ATP:dUMP phosphotransferase (MNXR56041_i), EC 2.7.4.14, 2.7.4.22, 2.7.4.25, 2.7.4.4, 2.7.4.9, 2.7.4.-
   dUDP + ADP <=> dUMP + ATP  (intracellular)
   Genes: B932_2511
   KEGG R02098

23. ATP:deoxyuridine 5'-phosphotransferase (MNXR1812_i), EC 2.7.1.21, 2.7.1.76
   H(+) + dUMP + ADP <=> ATP + 2'-deoxyuridine  (intracellular)
   Genes: B932_2136
   KEGG R02099

24. Deoxycytidine aminohydrolase (MNXR1478_i), EC 3.5.4.14, 3.5.4.5
   H(+) + H2O + 2'-deoxycytidine <=> NH4(+) + 2'-deoxyuridine  (intracellular)
   Genes: B932_0036
   KEGG R02485

25. CTP aminohydrolase (MNXR1476_i), EC 3.5.4.13
   H(+) + H2O + CTP(3-) <=> UTP (3-) + NH4(+)  (intracellular)
   Genes: B932_1325
   KEGG R00568

26. UTP:ammonia ligase (ADP-forming) (MNXR1317_i), EC 6.3.4.2
   2 H(+) + CTP(3-) + ADP + phosphate <=> UTP (3-) + NH4(+) + ATP  (intracellular)
   Genes: B932_2718
   KEGG R00571

27. Cytidine aminohydrolase (MNXR1374_i), EC 3.5.4.5
   H(+) + H2O + cytidine <=> NH4(+) + uridine  (intracellular)
   Genes: B932_0036
   KEGG R01878

28. ATP:UDP phosphotransferase (MNXR55759_i), EC 2.7.4.6
   H(+) + UDP + ATP <=> UTP (3-) + ADP  (intracellular)
   Genes: B932_0051
   KEGG R00156

29. UTP:L-glutamine amido-ligase (ADP-forming) (MNXR32700_i), EC 6.3.4.2
   2 H(+) + CTP(3-) + ADP + L-glutamate + phosphate <=> UTP (3-) + H2O + ATP + L-glutamine zwitterion  (intracellular)
   Genes: B932_2718
   KEGG R00573

30. hydrogen-carbonate:L-glutamine amido-ligase (ADP-forming, carbamate-phosphorylating) (MNXR33037_i), EC 6.3.5.5
   H2O + 2 ATP + L-glutamine zwitterion + bicarbonate <=> 2 H(+) + carbamoyl phosphate(2-) + 2 ADP + L-glutamate + phosphate  (intracellular)
   Genes: B932_2066 or B932_2067
   KEGG R00575

31. carbamoyl-phosphate:L-aspartate carbamoyltransferase (MNXR856_i), EC 2.1.3.2
   H(+) + N-carbamoyl-L-aspartate(2-) + phosphate <=> carbamoyl phosphate(2-) + L-aspartate(1-)  (intracellular)
   Genes: B932_0857
   KEGG R01397

32. 2'-Deoxycytidine diphosphate:oxidized-thioredoxin 2'-oxidoreductase (MNXR55890_i), EC 1.17.4.1
   thioredoxin + CDP <=> thioredoxin disulfide + H2O + dCDP  (intracellular)
   Genes: B932_3530 or B932_3532
   KEGG R02024

33. ATP:dCMP phosphotransferase (MNXR55188_i), EC 2.7.4.14, 2.7.4.25, 2.7.4.-
   dCDP + ADP <=> dCMP(2-) + ATP  (intracellular)
   Genes: B932_0637
   KEGG R01665

34. dCDP nucleotidohydrolase (MNXR55753_i), EC 3.6.1.12, 3.6.1.15, 3.6.1.19, 3.6.1.6, 3.6.1.9
   H2O + dCDP <=> H(+) + dCMP(2-) + phosphate  (intracellular)
   Genes: B932_0637
   KEGG R01667

35. deoxythymidine triphosphate:DNA deoxynucleotidyltransferase (DNA-directed) (MNXR14585_i), EC 2.7.7.7
   diphosphate(3-) + DNA <=> dTTP(3-) + DNA  (intracellular)
   Genes: B932_0019 or B932_0200 or B932_0644 or B932_1971 or B932_2095 or B932_2446 or B932_2512 or B932_2531 or B932_3125
   KEGG R00378

36. ATP:dTDP phosphotransferase (MNXR55761_i), EC 2.7.4.6
   H(+) + dTDP + ATP <=> dTTP(3-) + ADP  (intracellular)
   Genes: B932_0051
   KEGG R02093

37. CTP diphosphohydrolase (diphosphate-forming) (MNXR3899_i), EC 3.6.1.-, 3.6.1.19, 3.6.1.8
   H2O + CTP(3-) <=> H(+) + diphosphate(3-) + CMP  (intracellular)
   Genes: B932_1700
   KEGG R00515

38. (S)-dihydroorotate:fumarate oxidoreductase (MNXR9364_i), EC 1.3.98.1
   orotate + succinate(2-) <=> (S)-dihydroorotate + fumarate(2-)  (intracellular)
   Genes: B932_1897
   KEGG R01867

39. (S)-dihydroorotate amidohydrolase (MNXR1576_i), EC 3.5.2.3
   H2O + (S)-dihydroorotate <=> H(+) + N-carbamoyl-L-aspartate(2-)  (intracellular)
   Genes: B932_0015 or B932_0858
   KEGG R01993

40. (S)-dihydroorotate:quinone oxidoreductase (MNXR59294_i), EC 1.3.5.2
   orotate + a quinol <=> a quinone + (S)-dihydroorotate  (intracellular)
   Genes: B932_1897
   KEGG R01868

41. (S)-dihydroorotate:NAD+ oxidoreductase (MNXR5700_i), EC 1.3.1.14, 1.3.3.2, 1.3.99.11
   H(+) + NADH(2-) + orotate <=> (S)-dihydroorotate + NAD(+)  (intracellular)
   Genes: B932_1897
   KEGG R01869

42. 5,6-Dihydrouracil amidohydrolase (MNXR1580_i), EC 3.5.2.2
   H2O + 5,6-dihydrouracil <=> H(+) + N-carbamoyl-beta-alaninate  (intracellular)
   Genes: B932_1612
   KEGG R02269

43. ATP:CDP phosphotransferase (MNXR55760_i), EC 2.7.4.3, 2.7.4.6
   H(+) + CDP + ATP <=> CTP(3-) + ADP  (intracellular)
   Genes: B932_0051
   KEGG R00570

44. ATP:CMP phosphotransferase (MNXR55182_i), EC 2.7.4.14, 2.7.4.25, 2.7.4.3
   CDP + ADP <=> ATP + CMP  (intracellular)
   Genes: B932_0637
   KEGG R00512

45. 5,6-Dihydrothymine amidohydrolase (MNXR55230_i), EC 3.5.2.2
   H2O + 5,6-dihydrothymine <=> H(+) + 3-ureido-isobutyrate  (intracellular)
   Genes: B932_1612
   KEGG R03055

46. uracil,FMNH2:oxygen oxidoreductase (uracil hydroxylating, ring-opening) (MNXR61268_i), EC 1.14.99.46
   H(+) + (Z)-3-ureidoacrylate peracid + flavin mononucleotide <=> uracil + FMNH2 + dioxygen  (intracellular)
   Genes: B932_2963
   KEGG R09936